One subsystem of C_acetobutylicum (DriesClose/Validation-PaRMMoSaHN), a genome-scale metabolic model of an organism or community that the file does not name: 39 reactions and 18 genes.

reaction | equation | compartment | EC | gene rule | PMID
ATP:D-glucose 6-phosphotransferase | D-Glucose + ATP => H+ + ADP + D-glucose-6-phosphate | cytosol | 2.7.1.1, 2.7.1.2 | BCPNCO_13295 | -
D-glucose-6-phosphate aldose-ketose-isomerase | D-glucose-6-phosphate <=> D-fructose-6-phosphate | cytosol | 5.3.1.9 | BCPNCO_13750 | -
D-Fructose 6-phosphate:D-glyceraldehyde-3-phosphate glycolaldehyde transferase | D-fructose-6-phosphate + Glyceraldehyde3-phosphate <=> D-Xylulose5-phosphate + D-Erythrose4-phosphate | cytosol | 2.2.1.1 | BCPNCO_04985 or BCPNCO_07055 | -
D-Ribulose-5-phosphate 3-epimerase | D-Ribulose5-phosphate <=> D-Xylulose5-phosphate | cytosol | 5.1.3.1 | BCPNCO_08930 | -
D-Xylulose 5-phosphate D-glyceraldehyde-3-phosphate-lyase (adding phosphate; acetyl-phosphate-forming) | Phosphate + D-Xylulose5-phosphate => H2O + Acetylphosphate + Glyceraldehyde3-phosphate | cytosol | 4.1.2.9 | BCPNCO_07030 | -
D-Glyceraldehyde-3-phosphate:NAD+ oxidoreductase(phosphorylating) | Phosphate + NAD + Glyceraldehyde3-phosphate <=> H+ + NADH + 1,3-Bisphospho-D-glycerate | cytosol | 1.2.1.12 | BCPNCO_03795 | -
ATP:3-phospho-D-glycerate 1-phosphotransferase | 3-Phosphoglycerate + ATP <=> ADP + 1,3-Bisphospho-D-glycerate | cytosol | 2.7.2.3 | BCPNCO_03800 | -
Sedoheptulose-7-phosphate:D-glyceraldehyde-3-phosphate glycolaldehyde transferase | Glyceraldehyde3-phosphate + Sedoheptulose7-phosphate <=> ribose-5-phosphate + D-Xylulose5-phosphate | cytosol | 2.2.1.1 | BCPNCO_04985 or BCPNCO_07055 | -
D-ribose-5-phosphate aldose-ketose-isomerase | ribose-5-phosphate <=> D-Ribulose5-phosphate | cytosol | 5.3.1.6 | BCPNCO_14740 | -
D-ribose-5-phosphate aldose-ketose-isomerase | alpha-D-Ribose 5-phosphate <=> D-Ribulose5-phosphate | cytosol | 5.3.1.6 | BCPNCO_14740 | -
sedoheptulose-7-phosphate:D-glyceraldehyde-3-phosphate glycolaldehydetransferase | ribose-5-phosphate + Aminofructose 6-phosphate <=> Sedoheptulose7-phosphate + Iminoerythrose 4-phosphate | cytosol | 2.2.1.1 | BCPNCO_04985 or BCPNCO_07055 | -
sedoheptulose-7-phosphate:D-glyceraldehyde-3-phosphate glyceronetransferase | Glyceraldehyde3-phosphate + Sedoheptulose7-phosphate <=> D-fructose-6-phosphate + D-Erythrose4-phosphate | cytosol | 2.2.1.2 | BCPNCO_07050 | -
beta-D-Glucose 6-phosphate ketol-isomerase | beta-D-Glucose 6-phosphate <=> D-fructose-6-phosphate | cytosol | 5.3.1.9 | BCPNCO_13750 | -
beta-D-Fructose 6-phosphate:D-glyceraldehyde-3-phosphate glycolaldehyde transferase | Glyceraldehyde3-phosphate + 6-O-phosphonato-beta-D-fructofuranose <=> D-Xylulose5-phosphate + D-Erythrose4-phosphate | cytosol | 2.2.1.1 | BCPNCO_04985 or BCPNCO_07055 | -
D-xylulose-5-phosphate:thiamin diphosphate glycolaldehydetransferase | TPP + D-Xylulose5-phosphate <=> Glyceraldehyde3-phosphate + 2-(1,2-Dihydroxyethyl)-TPP | cytosol | 2.2.1.1 | BCPNCO_04985 or BCPNCO_07055 | -
Sedoheptulose-7-phosphate:D-glyceraldehyde-3-phosphate glycolaldehyde transferase | Glyceraldehyde3-phosphate + Sedoheptulose7-phosphate <=> D-Xylulose5-phosphate + alpha-D-Ribose 5-phosphate | cytosol | 2.2.1.1 | BCPNCO_04985 or BCPNCO_07055 | -
sedoheptulose-7-phosphate:D-glyceraldehyde-3-phosphate glycolaldehydetransferase | Aminofructose 6-phosphate + alpha-D-Ribose 5-phosphate <=> Sedoheptulose7-phosphate + Iminoerythrose 4-phosphate | cytosol | 2.2.1.1 | BCPNCO_04985 or BCPNCO_07055 | -
D-Sedoheptulose-7-phosphate:thiamin diphosphate glycolaldehydetransferase | TPP + Sedoheptulose7-phosphate <=> ribose-5-phosphate + 2-(1,2-Dihydroxyethyl)-TPP | cytosol | 2.2.1.1 | BCPNCO_04985 or BCPNCO_07055 | -
D-Sedoheptulose-7-phosphate:thiamin diphosphate glycolaldehydetransferase | TPP + Sedoheptulose7-phosphate <=> 2-(1,2-Dihydroxyethyl)-TPP + alpha-D-Ribose 5-phosphate | cytosol | 2.2.1.1 | BCPNCO_04985 or BCPNCO_07055 | -
ATP:acetate phosphotransferase | ATP + Acetate <=> ADP + Acetylphosphate | cytosol | 2.7.2.1 | BCPNCO_09000 | -
alpha-D-Glucose 6-phosphate ketol-isomerase | D-glucose-6-phosphate <=> beta-D-Glucose 6-phosphate | cytosol | 5.3.1.9 | BCPNCO_13750 | -
2-phospho-D-glycerate hydro-lyase (phosphoenolpyruvate-forming) | 2-Phospho-D-glycerate <=> H2O + Phosphoenolpyruvate | cytosol | 4.2.1.11 | BCPNCO_03815 | -
ATP:pyruvate 2-O-phosphotransferase | H+ + ADP + Phosphoenolpyruvate => Pyruvate + ATP | cytosol | 2.7.1.40 | BCPNCO_02830 or BCPNCO_05470 | -
(S)-Lactate:NAD+ oxidoreductase | NAD + L-Lactate <=> H+ + Pyruvate + NADH | cytosol | 1.1.1.27 | BCPNCO_01485 or BCPNCO_18135 | -
GTP:pyruvate 2-O-phosphotransferase | H+ + Phosphoenolpyruvate + GDP => Pyruvate + GTP | cytosol | 2.7.1.40 | BCPNCO_02830 or BCPNCO_05470 | -
CTP:pyruvate 2-O-phosphotransferase | H+ + Phosphoenolpyruvate + CDP => Pyruvate + CTP | cytosol | 2.7.1.40 | BCPNCO_02830 or BCPNCO_05470 | -
UTP:pyruvate 2-O-phosphotransferase | H+ + UDP + Phosphoenolpyruvate => Pyruvate + UTP | cytosol | 2.7.1.40 | BCPNCO_02830 or BCPNCO_05470 | -
ITP:pyruvate 2-O-phosphotransferase | H+ + Phosphoenolpyruvate + IDP => Pyruvate + ITP | cytosol | 2.7.1.40 | BCPNCO_02830 or BCPNCO_05470 | -
dATP:pyruvate 2-O-phosphotransferase | H+ + Phosphoenolpyruvate + dADP => Pyruvate + dATP | cytosol | 2.7.1.40 | BCPNCO_02830 or BCPNCO_05470 | -
dGTP:pyruvate 2-O-phosphotransferase | H+ + Phosphoenolpyruvate + dGDP => Pyruvate + dGTP | cytosol | 2.7.1.40 | BCPNCO_02830 or BCPNCO_05470 | -
NTP:pyruvate O2-phosphotransferase | H+ + Phosphoenolpyruvate + NDP => Pyruvate + NTP | cytosol | 2.7.1.40 | BCPNCO_02830 or BCPNCO_05470 | -
2,3-bisphospho-D-glycerate 2-phosphohydrolase | H2O + DPG => Phosphate + 2 H+ + 3-Phosphoglycerate | cytosol | 5.4.2.11, 3.1.3.13 | BCPNCO_14045 | -
2-Phospho-D-glycerate 2,3-phosphomutase | 2-Phospho-D-glycerate <=> 3-Phosphoglycerate | cytosol | 5.4.2.12 | BCPNCO_03810 or BCPNCO_14045 | -
ATP:beta-D-glucose 6-phosphotransferase | beta-D-Glucose + ATP => H+ + ADP + beta-D-Glucose 6-phosphate | cytosol | 2.7.1.1, 2.7.1.2 | BCPNCO_13295 | -
3-Mercaptolactate:NAD+ oxidoreductase | NAD + 3-Mercaptolactate <=> H+ + NADH + Mercaptopyruvate | cytosol | 1.1.1.27 | BCPNCO_01485 or BCPNCO_18135 | -
3-Phospho-D-erythronate hydro-lyase | 3-Phospho-D-erythronate <=> H2O + Phosphoenol-4-deoxy-3-tetrulosonate | cytosol | 4.2.1.11 | BCPNCO_03815 | -
ATP:alpha-D-glucose 6-phosphotransferase | ATP + ALPHA-D-GLUCOSE => H+ + ADP + 6-O-phosphonato-alpha-D-glucopyranose | cytosol | 2.7.1.1, 2.7.1.2 | BCPNCO_13295 | -
alpha-D-Glucose 6-phosphate ketol-isomerase | 6-O-phosphonato-alpha-D-glucopyranose <=> 6-O-phosphonato-beta-D-fructofuranose | cytosol | 5.3.1.9 | BCPNCO_13750 | -
Ribulose Phosphate 3 Epimerase | L-ribulose-5-phosphate <=> L-Xylulose 5-phosphate | cytosol | 5.1.3.1 | BCPNCO_08930 | -

Subsystem: BIFIDOSHUNT2